One subsystem of workspace (SysBioChalmers/LiverCellMetabolismSimulation), a genome-scale metabolic model of Homo sapiens: 32 reactions and 57 genes.

1. HMR_4239, EC 1.2.4.2
   2-oxoadipate + CoA + NAD+ => CO2 + glutaryl-CoA + H+ + NADH  (mitochondrion)
   Genes: DLSTP1 or DLD or OGDH or PDHX or DLST or DHTKD1 or OGDHL

2. HMR_4596, EC 2.6.1.39
   2-oxoadipate + glutamate <=> AKG + L-2-aminoadipate  (cytosol)
   Genes: AADAT

3. HMR_6979, EC 1.14.11.8
   AKG + N6,N6,N6-trimethyl-L-lysine + O2 => 3-hydroxy-N6,N6,N6-trimethyl-L-lysine + CO2 + succinate  (cytosol)
   Genes: TMLHE

4. HMR_6980, EC 2.1.2.1
   3-hydroxy-N6,N6,N6-trimethyl-L-lysine + H+ => 4-trimethylammoniobutanal + glycine  (cytosol)
   Genes: SHMT2

5. HMR_6981, EC 1.2.1.47
   4-trimethylammoniobutanal + H2O + NAD+ => gamma-butyrobetaine + 2 H+ + NADH  (cytosol)
   Genes: ALDH9A1

6. HMR_6982, EC 1.4.11.1
   AKG + gamma-butyrobetaine + O2 => CO2 + L-carnitine + succinate  (cytosol)
   Genes: BBOX1

7. HMR_6983, EC 1.14.11.4
   [protein]-L-lysine + AKG + 2 H+ + O2 => CO2 + H2O + procollagen-5-hydroxy-L-lysine + succinate  (cytosol)
   Genes: PLOD1 or PLOD3 or PLOD2 or CERCAM

8. HMR_6984, EC 2.4.1.50
   procollagen-5-hydroxy-L-lysine + UDP-galactose => 5-(D-galactosyloxy)-L-lysine-procollagen + UDP  (cytosol)
   Genes: PLOD3 or COLGALT1 or COLGALT2

9. HMR_6985, EC 2.4.1.66
   5-(D-galactosyloxy)-L-lysine-procollagen + UDP-glucose => 1,2-D-glucosyl-5-D-(galactosyloxy)-L-lysine-procollagen + UDP  (cytosol)
   Genes: PLOD3

10. HMR_4599, EC 1.2.4.2
   2-oxoadipate + lipoamide => CO2 + S-glutaryldihydrolipoamide  (mitochondrion)
   Genes: OGDH or DHTKD1 or OGDHL

11. HMR_6415, EC 2.3.1.61
   CoA + S-glutaryldihydrolipoamide => dihydrolipoamide + glutaryl-CoA  (mitochondrion)
   Genes: DLSTP1 or DLST

12. HMR_4740, EC 1.14.17.1
   1-piperideine-6-carboxylate + H2O <=> 2-aminoadipate 6-semialdehyde  (cytosol)
   Genes: MOXD1 or DBH

13. HMR_4737, EC 1.2.1.31
   2-aminoadipate 6-semialdehyde + H2O + NAD+ => H+ + L-2-aminoadipate + NADH  (cytosol)
   Genes: ALDH7A1

14. HMR_6974
   lysine => [protein]-L-lysine + H2O  (cytosol)

15. HMR 6975, EC 2.1.1.43
   [protein]-L-lysine + SAM => [protein]-N6-methyl-L-lysine + SAH  (cytosol)
   Genes: KMT2E or KMT2C or SETD1A or SUV39H1 or DOT1L or ENSG00000105663 or NSD2 or KMT5B or ASH1L or KMT2A or KMT5C or SETDB2 or SETD1B or SETDB1 or ENSG00000145391 or NSD3 or SUV39H2 or NSD1 or KMT2D or SETMAR or EHMT1 or SETD2 or KMT5A or SMYD3 or EHMT2

16. S-Adenosyl-L-Methionine:Cytochrome-C-L-Lysine N6-Methyltransferase, EC 2.1.1.43
   [protein]-N6-methyl-L-lysine + SAM => [protein]-N6,N6-dimethyl-L-lysine + SAH  (cytosol)
   Genes: KMT2E or KMT2C or SETD1A or SUV39H1 or DOT1L or ENSG00000105663 or NSD2 or KMT5B or ASH1L or KMT2A or KMT5C or SETDB2 or SETD1B or SETDB1 or ENSG00000145391 or NSD3 or SUV39H2 or NSD1 or KMT2D or SETMAR or EHMT1 or SETD2 or KMT5A or SMYD3 or EHMT2

17. S-Adenosyl-L-Methionine:Cytochrome-C-L-Lysine N6-Methyltransferase, EC 2.1.1.43
   [protein]-N6,N6-dimethyl-L-lysine + H+ + SAM => [protein]-N6,N6,N6-trimethyl-L-lysine + SAH  (cytosol)
   Genes: KMT2E or KMT2C or SETD1A or SUV39H1 or DOT1L or ENSG00000105663 or NSD2 or KMT5B or ASH1L or KMT2A or KMT5C or SETDB2 or SETD1B or SETDB1 or ENSG00000145391 or NSD3 or SUV39H2 or NSD1 or KMT2D or SETMAR or EHMT1 or SETD2 or KMT5A or SMYD3 or EHMT2

18. Signal Peptidase I, EC 3.4.21.89, 3.4.-.-
   [protein]-N6,N6,N6-trimethyl-L-lysine + H2O => 2 H+ + N6,N6,N6-trimethyl-L-lysine  (cytosol)
   Genes: SPCS1 or SPCS2 or SPCS3 or SEC11A or SEC11C

19. HMR_8017
   H2O + lysine + O2 => 6-amino-2-oxohexanoate + H2O2 + NH3  (compartment p)

20. HMR_8018
   6-amino-2-oxohexanoate => delta1-piperideine-2-carboxylate + H2O  (compartment p)

21. HMR_8019
   delta1-piperideine-2-carboxylate + H+ + NADH => L-pipecolate + NAD+  (compartment p)

22. HMR_8021, EC 1.5.3.1, 1.5.3.7
   L-pipecolate + O2 => 1-piperideine-6-carboxylate + H2O2  (compartment p)
   Genes: PIPOX

23. HMR_8025, EC 2.1.1.43
   [protein]-L-lysine + SAM => histone-N6-methyl-L-lysine + SAH  (nucleus)
   Genes: KMT2E or KMT2C or SETD1A or SUV39H1 or DOT1L or ENSG00000105663 or EZH2 or EZH1 or NSD2 or KMT5B or ASH1L or KMT2A or KMT5C or SETDB2 or SETD1B or SETDB1 or ENSG00000145391 or NSD3 or SUV39H2 or NSD1 or KMT2D or SETMAR or EHMT1 or SETD2 or KMT5A or EHMT2 or ENSG00000227333

24. HMR_4241, EC 2.1.1.43
   histone-N6-methyl-L-lysine + SAH <=> histone-L-lysine + SAM  (nucleus)
   Genes: KMT2E or KMT2C or SETD1A or SUV39H1 or DOT1L or ENSG00000105663 or EZH2 or EZH1 or NSD2 or KMT5B or ASH1L or KMT2A or KMT5C or SETDB2 or SETD1B or SETDB1 or ENSG00000145391 or NSD3 or SUV39H2 or NSD1 or KMT2D or SETMAR or EHMT1 or SETD2 or KMT5A or SMYD3 or EHMT2

25. HMR_8026, EC 2.1.1.43
   histone-N6-methyl-L-lysine + SAM => [protein]-N6,N6-dimethyl-L-lysine + SAH  (nucleus)
   Genes: KMT2E or KMT2C or SETD1A or SUV39H1 or DOT1L or ENSG00000105663 or EZH2 or EZH1 or NSD2 or KMT5B or ASH1L or KMT2A or KMT5C or SETDB2 or SETD1B or SETDB1 or ENSG00000145391 or NSD3 or SUV39H2 or NSD1 or KMT2D or SETMAR or EHMT1 or SETD2 or KMT5A or EHMT2 or ENSG00000227333

26. HMR_8027, EC 2.1.1.43
   [protein]-N6,N6-dimethyl-L-lysine + SAM => [protein]-N6,N6,N6-trimethyl-L-lysine + SAH  (nucleus)
   Genes: KMT2E or KMT2C or SETD1A or SUV39H1 or DOT1L or ENSG00000105663 or EZH2 or EZH1 or NSD2 or KMT5B or ASH1L or KMT2A or KMT5C or SETDB2 or SETD1B or SETDB1 or ENSG00000145391 or NSD3 or SUV39H2 or NSD1 or KMT2D or SETMAR or EHMT1 or SETD2 or KMT5A or EHMT2 or ENSG00000227333

27. HMR_8029, EC 3.4.21.89, 3.4.-.-
   [protein]-N6,N6,N6-trimethyl-L-lysine + H2O => H+ + N6,N6,N6-trimethyl-L-lysine + peptide sans lysine  (endoplasmic reticulum)
   Genes: SPCS1 or SPCS2 or SPCS3 or SEC11A or SEC11C

28. HMR_4288, EC 1.5.1.8
   AKG + H+ + lysine + NADPH => H2O + NADP+ + saccharopine  (mitochondrion)
   Genes: AASS

29. HMR_4667, EC 1.5.1.9
   H2O + NAD+ + saccharopine => 2-aminoadipate 6-semialdehyde + glutamate + H+ + NADH  (mitochondrion)
   Genes: AASS or SCCPDH

30. HMR_4739, EC 1.2.1.31
   2-aminoadipate 6-semialdehyde + H2O + NAD+ => H+ + L-2-aminoadipate + NADH  (mitochondrion)
   Genes: ALDH7A1

31. HMR_4597, EC 2.6.1.39
   2-oxoadipate + glutamate <=> AKG + L-2-aminoadipate  (mitochondrion)
   Genes: AADAT

32. HMR_4668, EC 1.5.1.10
   H2O + NADP+ + saccharopine => 2-aminoadipate 6-semialdehyde + glutamate + H+ + NADPH  (mitochondrion)
   Genes: AASS

Subsystem: Lysine metabolism